RNA polymerase - Chlamydia pneumoniae AR39
KEGG pathway cpa03020
Organism: Chlamydia pneumoniae AR39 (Prokaryotes > Bacteria > Chlamydiota > Chlamydia)
Derived from the reference map by orthology, which does not show that the pathway is active here.
Class: Genetic Information Processing > Transcription

[Genes]
- CP_0694: DNA-directed RNA polymerase, beta subunit [K03043; EC 2.7.7.6]
- CP_0693: DNA-directed RNA polymerase, beta` subunit [K03046; EC 2.7.7.6]
- CP_0121: DNA-directed RNA polymerase, alpha subunit [K03040; EC 2.7.7.6]
